E. coli iJR904 (bioasp/meneco-pp): Methionine Metabolism
Organism: an organism or community that the file does not name
8 reactions.
The model file names no subsystems; reactions are grouped by the subsystem or pathway that their identifiers have in BiGG, VMH, KEGG or MetaCyc, so a group may be only a fragment of its pathway.

1. S-adenosylhomocysteine nucleosidase, EC 3.2.2.9
   S-Adenosyl-L-homocysteine + H2O → S-Ribosyl-L-homocysteine + Adenine  (cytosol)

2. S-ribosylhomocysteine cleavage enzyme, EC 4.4.1.21
   S-Ribosyl-L-homocysteine → 4,5-dihydroxy-2,3-pentanedione + hcys-L  (cytosol)

3. 4,5-dihydroxy-2,3-pentanedione cyclization (spontaneous)
   4,5-dihydroxy-2,3-pentanedione → H2O + 4-hydroxy-5-methyl-3(2H)-furanone  (cytosol)

4. Methionine synthase, EC 2.1.1.13
   5-Methyltetrahydrofolate + hcys-L → 5,6,7,8-Tetrahydrofolate + met-L  (cytosol)

5. Methionine adenosyltransferase, EC 2.5.1.6
   ATP C10H12N5O13P3 + H2O + met-L → Diphosphate + Phosphate + S-Adenosyl-L-methionine  (cytosol)

6. Homoserine O-succinyltransferase, EC 2.3.1.46
   hom-L + Succinyl-CoA → O-Succinyl-L-homoserine + Coenzyme A  (cytosol)

7. O-succinylhomoserine lyase (L-cysteine), EC 2.5.1.48
   cys-L + O-Succinyl-L-homoserine → Succinate + H+ + cyst-L  (cytosol)

8. Cystathionine b-lyase, EC 4.4.1.8
   cyst-L + H2O → Pyruvate + hcys-L + Ammonium  (cytosol)